Vitamin b6 metabolism in Saccharomyces cerevisiae S288C
Subsystem of The Consensus Genome-Scale Metabolic Model of Yeast (hongzhonglu/digital_cell_course), a genome-scale metabolic model of Saccharomyces cerevisiae S288C. It holds 6 reactions and 2 genes.

1. 4-hydroxy-L-threonine synthase (r_0069), EC 4.2.3.1
   4-(phosphonooxy)-L-threonine + H2O → 4-hydroxy-L-threonine + phosphate  (cytoplasm)
   Genes: THR4
   Evidence: PMID 8082795

2. pyridoxamine 5'-phosphate oxidase (r_0954), EC 1.4.3.5
   H2O + oxygen + pyridoxamine 5'-phosphate → ammonium + hydrogen peroxide + pyridoxal 5'-phosphate  (cytoplasm)
   Genes: PDX3

3. pyridoxine 5'-phosphate oxidase (r_0955), EC 1.4.3.5
   oxygen + pyridoxine 5'-phosphate → hydrogen peroxide + pyridoxal 5'-phosphate  (cytoplasm)
   Genes: PDX3
   Note: rxnDirection curated (PR #227)

4. pyridoxine oxidase (r_0956), EC 1.4.3.5
   oxygen + pyridoxine → hydrogen peroxide + pyridoxal  (cytoplasm)
   Genes: PDX3

5. pyridoxal oxidase (r_0953), EC 1.4.3.5
   ammonium + 2 H2O + 0.5 oxygen + pyridoxal → 2 hydrogen peroxide + pyridoxamine  (cytoplasm)
   Genes: PDX3

6. pyridoxamine phosphatase (r_2027)
   H2O + pyridoxamine 5'-phosphate → phosphate + pyridoxamine  (cytoplasm)